Tyrosine metabolism in Listeria monocytogenes N53-1
Subsystem of Path2Models BMID000000142481, a genome-scale metabolic model of Listeria monocytogenes N53-1. It holds 6 reactions and 4 genes.
The model assigns no subsystems; reactions are grouped by the KEGG pathway of their KEGG reaction, so a group may be only a fragment of its pathway. Arrows are two-way because the pipeline did not curate directions.

reaction | equation | compartment | EC | gene rule | PMID
MNXR4910_i: Succinate-semialdehyde:NADP+ oxidoreductase | 2 H(+) + succinate(2-) + NADPH <=> 4-oxobutanoate + H2O + NADP(+) | intracellular | 1.2.1.16, 1.2.1.79 | BN419_1112 | -
MNXR4909_i: Succinate-semialdehyde:NAD+ oxidoreductase | 2 H(+) + NADH(2-) + succinate(2-) <=> 4-oxobutanoate + H2O + NAD(+) | intracellular | 1.2.1.16, 1.2.1.24 | BN419_1112 | -
MNXR111_i: 3,4-dihydroxyphenylethyleneglycol:NAD+ oxidoreductase | 3,4-dihydroxyphenylethyleneglycol + NAD(+) <=> H(+) + NADH(2-) + 3,4-dihydroxymandelaldehyde | intracellular | 1.1.1.1 | BN419_1925 | -
MNXR32524_i: L-tyrosine:2-oxoglutarate aminotransferase | 2-oxoglutarate + L-tyrosine zwitterion <=> 3-(4-hydroxyphenyl)pyruvate + L-glutamate | intracellular | 2.6.1.1, 2.6.1.5, 2.6.1.57, 2.6.1.9 | BN419_2281 or BN419_2313 | -
MNXR14134_i: L-Tyrosine:oxygen oxidoreductase (deaminating) | H(+) + H2O + dioxygen + L-tyrosine zwitterion <=> H(+) + NH4(+) + 3-(4-hydroxyphenyl)pyruvate + hydrogen peroxide | intracellular | 1.4.3.2 | BN419_2281 or BN419_2313 | -
MNXR18726_i: L-tyrosine:pyruvate aminotransferase | pyruvate + L-tyrosine zwitterion <=> 3-(4-hydroxyphenyl)pyruvate + L-alanine zwitterion | intracellular | 2.6.1.58 | BN419_2281 or BN419_2313 | -

Genes: BN419_1112, BN419_1925, BN419_2281, BN419_2313